Primary bile acid biosynthesis in Francisella tularensis subsp. novicida
Subsystem of 264.27 (emmamglass/PATHGENN), a genome-scale metabolic model of Francisella tularensis subsp. novicida. It holds 4 reactions and 3 genes.
The model file names no subsystems; reactions are grouped by the subsystem or pathway that their identifiers have in BiGG, VMH, KEGG or MetaCyc, so a group may be only a fragment of its pathway.
Identifiers like nsa:Nitsa_1273 are KEGG genes, often of other species, which seem to stand in for this genome's matching genes.

1. Glycochenodeoxycholate amidohydrolase, EC 3.5.1.24
   Glycochenodeoxycholate + H2O ⇌ Chenodiol + Glycine  (cytosol)
   Genes: nsa:Nitsa_1273 or bvs:BARVI_00680 or mtun:MTUNDRAET4_3160

2. Glycocholate amidohydrolase, EC 3.5.1.24
   Glycocholate + H2O ⇌ Cholate + Glycine  (cytosol)
   Genes: nsa:Nitsa_1273 or bvs:BARVI_00680 or mtun:MTUNDRAET4_3160

3. Taurocholate amidohydrolase, EC 3.5.1.24
   Taurocholate + H2O ⇌ Taurine + Cholate  (cytosol)
   Genes: nsa:Nitsa_1273 or bvs:BARVI_00680 or mtun:MTUNDRAET4_3160

4. chenodeoxycholoyltaurine amidohydrolase, EC 3.5.1.24, 3.5.1.74
   Taurochenodeoxycholate + H2O ⇌ Taurine + Chenodiol  (cytosol)
   Genes: nsa:Nitsa_1273 or bvs:BARVI_00680 or mtun:MTUNDRAET4_3160

Genes: nsa:Nitsa_1273, bvs:BARVI_00680, mtun:MTUNDRAET4_3160